1550024.413 (emmamglass/ProbioticsAndWomensHealth): Toluene degradation
Organism: Ruthenibacterium lactatiformans
4 reactions and 3 genes.
The model file names no subsystems; reactions are grouped by the subsystem or pathway that their identifiers have in BiGG, VMH, KEGG or MetaCyc, so a group may be only a fragment of its pathway.
The model names genes by KEGG entries, such as lgl:AO203_08880. These are probably homologs, not this organism's own genes.

1. Dienelactone Hydrolase, EC 3.1.1.45
   2-Chloro-5-methyl-cis-dienelactone + H2O <=> 2-Chloro-5-methylmaleylacetate + H+  (cytosol)
   Genes: lgl:AO203_08880

2. Dienelactone Hydrolase, EC 3.1.1.45
   3-Chloro-2-methylmaleylacetate + H+ => 3-Chloro-2-methyldienelactone + H2O  (cytosol)
   Genes: lgl:AO203_08880

3. 4-Methylmuconolactone lyase (decyclizing), EC 5.5.1.1, 5.5.1.7
   4-Methylmuconolactone => H+ + 3-Methyl-cis,cis-muconate  (cytosol)
   Genes: psuu:Psuf_018500 or cmq:B840_09730

4. muconate cycloisomerase, EC 5.5.1.1
   3-Methyl-cis,cis-muconate + H+ <=> 3-Methylmuconolactone  (cytosol)
   Genes: psuu:Psuf_018500 or cmq:B840_09730